Path2Models BMID000000140330: Amino sugar and nucleotide sugar metabolism
Organism: Nostoc sp. (strain PCC 7120 / UTEX 2576)
31 reactions and 33 genes.
The model assigns no subsystems; reactions are grouped by the KEGG pathway of their KEGG reaction, so a group may be only a fragment of its pathway. Arrows are two-way because the pipeline did not curate directions.

1. GDP-L-fucose:NADP+ 4-oxidoreductase (3,5-epimerizing) (MNXR2597_i), EC 1.1.1.271
   H(+) + GDP-4-dehydro-6-deoxy-alpha-D-mannose(2-) + NADPH ⇌ GDP-beta-L-fucose(2-) + NADP(+)  (intracellular)
   Genes: all4826
   KEGG R05692

2. UDP-N-acetylmuramate:NADP+ oxidoreductase (MNXR55988_i), EC 1.1.1.158
   H(+) + UDP-N-acetyl-3-O-(1-carboxylatovinyl)-alpha-D-glucosamine + NADPH ⇌ NADP(+) + UDP-N-acetyl-alpha-D-muramate  (intracellular)
   Genes: alr5066
   KEGG R03192

3. UDP-N-acetylmuramate:NADP+ oxidoreductase (MNXR56251_i), EC 1.1.1.158
   H(+) + NADH(2-) + UDP-N-acetyl-3-O-(1-carboxylatovinyl)-alpha-D-glucosamine ⇌ UDP-N-acetyl-alpha-D-muramate + NAD(+)  (intracellular)
   Genes: alr5066
   KEGG R03191

4. UDP-glucose:NAD+ 6-oxidoreductase (MNXR24865_i), EC 1.1.1.22
   H2O + UDP-D-glucose(2-) + 2 NAD(+) ⇌ 3 H(+) + 2 NADH(2-) + UDP-alpha-D-glucuronate(3-)  (intracellular)
   Genes: alr0658
   KEGG R00286

5. GDP-mannose 4,6-hydro-lyase (GDP-4-dehydro-6-deoxy-D-mannose-forming) (MNXR2783_i), EC 4.2.1.47
   H2O + GDP-4-dehydro-6-deoxy-alpha-D-mannose(2-) ⇌ GDP-alpha-D-mannose  (intracellular)
   Genes: all4828 or alr3424 or asl4827
   KEGG R00888

6. GTP:alpha-D-mannose-1-phosphate guanylyltransferase (MNXR3412_i), EC 2.7.7.13
   H(+) + GTP + alpha-D-mannose 1-phosphate(2-) ⇌ diphosphate(3-) + GDP-alpha-D-mannose  (intracellular)
   Genes: alr0188 or alr2361 or alr3400
   KEGG R00885

7. GDP:D-mannose-1-phosphate guanylyltransferase (MNXR55693_i), EC 2.7.7.22
   H(+) + GDP-alpha-D-mannose + phosphate ⇌ H(+) + GDP(2-) + alpha-D-mannose 1-phosphate(2-)  (intracellular)
   Genes: alr0188 or alr2361 or alr3400
   KEGG R00883

8. D-mannose 6-phosphate 1,6-phosphomutase (MNXR4351_i), EC 5.4.2.8
   alpha-D-mannose 1-phosphate(2-) ⇌ D-mannopyranose 6-phosphate(2-)  (intracellular)
   Genes: alr2361
   KEGG R01818

9. D-mannose-6-phosphate aldose-ketose-isomerase (MNXR35641_i), EC 5.3.1.8
   beta-D-fructofuranose 6-phosphate(2-) ⇌ D-mannopyranose 6-phosphate(2-)  (intracellular)
   Genes: all4342 or all4538
   KEGG R00772, R01819

10. UTP:alpha-D-glucose-1-phosphate uridylyltransferase (MNXR37123_i), EC 2.7.7.9
   H(+) + diphosphate(3-) + UDP-D-glucose(2-) ⇌ H(+) + UTP (3-) + alpha-D-glucose 1-phosphate(2-)  (intracellular)
   Genes: all3274
   KEGG R00289

11. CTP:alpha-D-glucose-1-phosphate cytidylyltransferase (MNXR33817_i), EC 2.7.7.33
   H(+) + diphosphate(3-) + CDP-D-glucose(2-) ⇌ H(+) + CTP(3-) + alpha-D-glucose 1-phosphate(2-)  (intracellular)
   Genes: alr2825
   KEGG R00956

12. ATP:alpha-D-glucose-1-phosphate adenylyltransferase (MNXR33815_i), EC 2.7.7.27
   H(+) + ATP + alpha-D-glucose 1-phosphate(2-) ⇌ diphosphate(3-) + ADP-D-glucose  (intracellular)
   Genes: all4645
   KEGG R00948

13. UTP:N-acetyl-alpha-D-glucosamine-1-phosphate uridylyltransferase (MNXR5200_i), EC 2.7.7.23
   H(+) + diphosphate(3-) + UDP-N-acetyl-alpha-D-glucosamine(2-) ⇌ H(+) + UTP (3-) + N-acetyl-alpha-D-glucosamine 1-phosphate(2-)  (intracellular)
   Genes: alr3921
   KEGG R00416

14. Acetyl-CoA:D-glucosamine-1-phosphate N-acetyltransferase (MNXR2417_i), EC 2.3.1.157
   H(+) + CoA + N-acetyl-alpha-D-glucosamine 1-phosphate(2-) ⇌ acetyl-CoA(4-) + alpha-D-glucosamine 1-phosphate(1-)  (intracellular)
   Genes: alr3921
   KEGG R05332

15. acetyl-CoA:D-glucosamine-6-phosphate N-acetyltransferase (MNXR375_i), EC 2.3.1.4
   H(+) + CoA + N-acetyl-D-glucosamine 6-phosphate ⇌ acetyl-CoA(4-) + 2-ammonio-2-deoxy-D-glucopyranose 6-phosphate(1-)  (intracellular)
   Genes: all0988
   KEGG R02058

16. L-glutamine:D-fructose-6-phosphate isomerase (deaminating) (MNXR37162_i), EC 2.6.1.16
   L-glutamine zwitterion + beta-D-fructofuranose 6-phosphate(2-) ⇌ 2-ammonio-2-deoxy-D-glucopyranose 6-phosphate(1-) + L-glutamate  (intracellular)
   Genes: alr3464 or all0727
   KEGG R00768

17. D-glucosamine-6-phosphate aminohydrolase (ketol isomerizing) (MNXR37125_i), EC 3.5.99.6
   H2O + 2-ammonio-2-deoxy-D-glucopyranose 6-phosphate(1-) ⇌ NH4(+) + beta-D-fructofuranose 6-phosphate(2-)  (intracellular)
   Genes: all0727 or alr3464
   KEGG R00765

18. alpha-D-Glucose 6-phosphate ketol-isomerase (MNXR35757_i), EC 5.3.1.9
   beta-D-fructofuranose 6-phosphate(2-) ⇌ alpha-D-glucose 6-phosphate(2-)  (intracellular)
   Genes: alr1050
   KEGG R02740

19. ATP:alpha-D-glucose 6-phosphotransferase (MNXR14890_i), EC 2.7.1.1, 2.7.1.2
   H(+) + alpha-D-glucose 6-phosphate(2-) + ADP ⇌ ATP + alpha-D-glucose  (intracellular)
   Genes: all5002 or alr1982 or alr2973 or all1371
   KEGG R01786

20. Polyphosphate:D-glucose 6-phosphotransferase (MNXR14977_i), EC 2.7.1.63
   an oligophosphate + alpha-D-glucose ⇌ an oligophosphate + alpha-D-glucose 6-phosphate(2-)  (intracellular)
   Genes: all1371 or all5002 or alr1982 or alr2973
   KEGG R02189

21. ATP:D-fructose 6-phosphotransferase (MNXR35952_i), EC 2.7.1.1, 2.7.1.4
   H(+) + ADP + beta-D-fructofuranose 6-phosphate(2-) ⇌ beta-D-fructofuranose + ATP  (intracellular)
   Genes: alr0517
   KEGG R00760, R00867

22. N-Acetyl-D-glucosamine-6-phosphate amidohydrolase (MNXR542_i), EC 3.5.1.25
   H2O + N-acetyl-D-glucosamine 6-phosphate ⇌ acetate + 2-ammonio-2-deoxy-D-glucopyranose 6-phosphate(1-)  (intracellular)
   Genes: all0988
   KEGG R02059

23. D-Glucosamine 1-phosphate 1,6-phosphomutase (MNXR4183_i), EC 5.4.2.10, 5.4.2.2
   alpha-D-glucosamine 1-phosphate(1-) ⇌ 2-ammonio-2-deoxy-D-glucopyranose 6-phosphate(1-)  (intracellular)
   Genes: alr1900
   KEGG R02060

24. UDP-N-acetyl-D-glucosamine 2-epimerase (MNXR55977_i), EC 3.2.1.-, 3.2.1.183, 5.1.3.14
   H2O + UDP-N-acetyl-alpha-D-glucosamine(2-) ⇌ H(+) + UDP + N-acetyl-alpha-D-mannosamine  (intracellular)
   Genes: all2497
   KEGG R00414

25. D-Mannitol:NAD+ 2-oxidoreductase (MNXR54950_i), EC 5.-.-.-, 5.1.3.8
   N-acetyl-alpha-D-mannosamine ⇌ N-acetyl-D-glucosamine  (intracellular)
   Genes: all3695
   KEGG R01207

26. chitobiose N-acetylglucosaminohydrolase (MNXR5635_i), EC 3.2.1.52
   N,N'-diacetylchitobiose + H2O ⇌ 2 N-acetyl-D-glucosamine  (intracellular)
   Genes: all1831
   KEGG R00022, R06141

27. UDP-6-sulfo-6-deoxyglucose sulfohydrolase (MNXR56706_i), EC 3.13.1.1
   H2O + UDP-alpha-D-6-sulfoquinovose ⇌ UDP-D-glucose(2-) + HSO(3)(-)  (intracellular)
   Genes: alr1744
   KEGG R05775

28. UDP-glucose 4-epimerase (MNXR55998_i), EC 5.1.3.2
   UDP-D-glucose(2-) ⇌ UDP-alpha-D-galactose  (intracellular)
   Genes: all2853 or all4713
   KEGG R00291

29. UDP-N-acetyl-D-glucosamine 2-epimerase (MNXR55976_i), EC 5.1.3.14
   UDP-N-acetyl-alpha-D-glucosamine(2-) ⇌ UDP-N-acetyl-alpha-D-mannosamine  (intracellular)
   Genes: all2497
   KEGG R00420

30. Phosphoenolpyruvate:UDP-N-acetyl-D-glucosamine 1-carboxyvinyl-transferase (MNXR55980_i), EC 2.5.1.7
   UDP-N-acetyl-alpha-D-glucosamine(2-) + phosphoenolpyruvate ⇌ UDP-N-acetyl-3-O-(1-carboxylatovinyl)-alpha-D-glucosamine + phosphate  (intracellular)
   Genes: all0174
   KEGG R00660

31. N-acetylmuramate 6-phosphate hydro-lyase (N-acetyl-D-glucosamine 6-phosphate forming) (MNXR393_i), EC 4.2.1.126
   (R)-lactate + N-acetyl-D-glucosamine 6-phosphate ⇌ N-acetyl-beta-muramate 6-phosphate + H2O  (intracellular)
   Genes: alr2432
   KEGG R08555